# Cardiolipin Biosynthesis CL(i-13:0/20:0/24:0/24:0) (PW247971)

Organism: Homo sapiens
Category: Metabolic

## Description
Cardiolipin (CL) is an important component of the inner mitochondrial membrane where it constitutes about 20% of the total lipid composition. It is essential for the optimal function of numerous enzymes that are involved in mitochondrial energy metabolism (Wikipedia). Cardiolipin biosynthesis occurs mainly in the mitochondria, but there also exists an alternative synthesis route for CDP-diacylglycerol that takes place in the endoplasmic reticulum. This second route may supplement this pathway. All membrane-localized enzymes are coloured dark green in the image. First, dihydroxyacetone phosphate (or glycerone phosphate) from glycolysis is used by the cytosolic enzyme glycerol-3-phosphate dehydrogenase [NAD(+)] to synthesize sn-glycerol 3-phosphate. Second, the mitochondrial outer membrane enzyme glycerol-3-phosphate acyltransferase esterifies an acyl-group to the sn-1 position of sn-glycerol 3-phosphate to form 1-acyl-sn-glycerol 3-phosphate (lysophosphatidic acid or LPA). Third, the enzyme 1-acyl-sn-glycerol-3-phosphate acyltransferase converts LPA into phosphatidic acid (PA or 1,2-diacyl-sn-glycerol 3-phosphate) by esterifying an acyl-group to the sn-2 position of the glycerol backbone. PA is then transferred to the inner mitochondrial membrane to continue cardiolipin synthesis. Fourth, magnesium-dependent phosphatidate cytidylyltransferase catalyzes the conversion of PA into CDP-diacylglycerol. Fifth, CDP-diacylglycerol--glycerol-3-phosphate 3-phosphatidyltransferase synthesizes phosphatidylglycerophosphate (PGP). Sixth, phosphatidylglycerophosphatase and protein-tyrosine phosphatase dephosphorylates PGP to form phosphatidylglycerol (PG). Last, cardiolipin synthase catalyzes the synthesis of cardiolipin by transferring a phosphatidyl group from a second CDP-diacylglycerol to PG. It requires a divalent metal cation cofactor.

## Reactions among these elements
1. Dihydroxyacetone phosphate + NADH => Glycerol 3-phosphate + NAD; catalyst: Glycerol-3-phosphate dehydrogenase [NAD(+)], cytoplasmic (GPD1)
2. Isotridecanoyl-CoA + Glycerol 3-phosphate => Coenzyme A + LysoPA(i-13:0/0:0); catalyst: Glycerol-3-phosphate acyltransferase (GPAM)

## Proteins
Glycerol-3-phosphate dehydrogenase [NAD(+)], cytoplasmic (GPD1, P21695); 1-Acyl-sn-glycerol-3-phosphate acyltransferase epsilon (AGPAT5, Q9NUQ2); Phosphatidate cytidylyltransferase 2 (CDS2, O95674); CDP-diacylglycerol--glycerol-3-phosphate 3-phosphatidyltransferase, mitochondrial (PGS1, Q32NB8); Phosphatidylglycerophosphatase and protein-tyrosine phosphatase 1 (PTPMT1, Q8WUK0); Cardiolipin synthase (CRLS1, Q9UJA2); Glycerol-3-phosphate acyltransferase

## Genes in the diagram
GPAM

## Metabolites
CDP-DG(24:0/24:0); Coenzyme A; Cytidine monophosphate; Cytidine triphosphate; Dihydroxyacetone phosphate; Eicosanoyl-CoA; Glycerol 3-phosphate; Hydrogen Ion; Isotridecanoyl-CoA; LysoPA(i-13:0/0:0); NAD; NADH; PG(16:0/16:0); Phosphate; Pyrophosphate; Water

## References
PMID 16678169, PMID 21173190, PMID 22409430, PMID 18238778, PMID 16460752